Path2Models BMID000000140582: genome-scale metabolic model of Acetobacterium woodii (strain ATCC 29683 / DSM 1030 / JCM 2381 / KCTC 1655)
Generated automatically from KEGG and MetaCyc with the SuBliMinaL Toolbox for the Path2Models project (PMID 24180668). The file also holds 1514 placeholder transport steps without genes, one for each metabolite, which are not listed.

The model has 1501 reactions, 2965 metabolites and 1282 genes. Metabolites by compartment: intracellular 1466, extracellular 1466, biomass 33.
The model assigns no subsystems; reactions are grouped by the KEGG pathway of their KEGG reaction, so a group may be only a fragment of its pathway. Arrows are two-way because the pipeline did not curate directions.

Subsystems (reactions, genes):
- Reactions with no subsystem: 573, 449
- Purine metabolism: 92, 106
- Pyrimidine metabolism: 61, 62
- Porphyrin and chlorophyll metabolism: 47, 64
- Fatty acid biosynthesis: 44, 13
- Arginine and proline metabolism: 43, 64
- Glycolysis / Gluconeogenesis: 40, 75
- Cysteine and methionine metabolism: 39, 56
- Pyruvate metabolism: 35, 79
- Phenylalanine, tyrosine and tryptophan biosynthesis: 33, 50
- Methane metabolism: 31, 92
- Glycine, serine and threonine metabolism: 31, 59
- Alanine, aspartate and glutamate metabolism: 29, 50
- Amino sugar and nucleotide sugar metabolism: 27, 40
- Aminoacyl-tRNA biosynthesis: 26, 48
- Pentose phosphate pathway: 25, 49
- Carbon fixation pathways in prokaryotes: 25, 72
- Valine, leucine and isoleucine biosynthesis: 24, 33
- One carbon pool by folate: 23, 26
- Citrate cycle (TCA cycle): 21, 44
- Pantothenate and CoA biosynthesis: 21, 35
- Carbon fixation in photosynthetic organisms: 20, 50
- Nicotinate and nicotinamide metabolism: 20, 19
- Butanoate metabolism: 19, 46
- Starch and sucrose metabolism: 18, 25
- Glyoxylate and dicarboxylate metabolism: 18, 35
- Folate biosynthesis: 18, 19
- Nitrogen metabolism: 17, 35
- Lysine biosynthesis: 17, 28
- Glycerophospholipid metabolism: 17, 23
- Vitamin B6 metabolism: 17, 20
- Terpenoid backbone biosynthesis: 17, 18
- Peptidoglycan biosynthesis: 15, 20
- Thiamine metabolism: 13, 17
- Fructose and mannose metabolism: 12, 25
- Glycerolipid metabolism: 12, 32
- Glutathione metabolism: 12, 10
- Propanoate metabolism: 12, 29
- Galactose metabolism: 11, 13
- Valine, leucine and isoleucine degradation: 11, 22
- Riboflavin metabolism: 11, 16
- Biotin metabolism: 11, 9
- Histidine metabolism: 10, 18
- Phenylalanine metabolism: 10, 27
- Ubiquinone and other terpenoid-quinone biosynthesis: 9, 8
- Sulfur metabolism: 9, 15
- Selenocompound metabolism: 8, 13
- beta-Alanine metabolism: 7, 8
- Cyanoamino acid metabolism: 7, 5
- Tyrosine metabolism: 7, 14
- Pentose and glucuronate interconversions: 6, 12
- Taurine and hypotaurine metabolism: 6, 12
- D-Glutamine and D-glutamate metabolism: 6, 20
- Dioxin degradation: 6, 4
- Streptomycin biosynthesis: 6, 11
- Chloroalkane and chloroalkene degradation: 6, 11
- Tryptophan metabolism: 6, 5
- Steroid degradation: 6, 0
- Biosynthesis of unsaturated fatty acids: 5, 6
- C5-Branched dibasic acid metabolism: 5, 13
- Benzoate degradation: 5, 4
- Xylene degradation: 5, 5
- Chlorocyclohexane and chlorobenzene degradation: 4, 3
- Polyketide sugar unit biosynthesis: 4, 9
- Lipoic acid metabolism: 4, 5
- Fatty acid degradation: 4, 13
- Glucosinolate biosynthesis: 3, 5
- Aminobenzoate degradation: 3, 2
- Biosynthesis of siderophore group nonribosomal peptides: 3, 2
- Ascorbate and aldarate metabolism: 2, 6
- Novobiocin biosynthesis: 2, 5
- Isoquinoline alkaloid biosynthesis: 2, 3
- Tropane, piperidine and pyridine alkaloid biosynthesis: 2, 6
- D-Alanine metabolism: 2, 3
- Butirosin and neomycin biosynthesis: 2, 7
- Naphthalene degradation: 2, 2
- Primary bile acid biosynthesis: 2, 3
- Styrene degradation: 2, 2
- Inositol phosphate metabolism: 1, 4
- Synthesis and degradation of ketone bodies: 1, 1
- Benzoxazinoid biosynthesis: 1, 3
- Biosynthesis of vancomycin group antibiotics: 1, 3
- Tetracycline biosynthesis: 1, 4
- Aflatoxin biosynthesis: 1, 4
- Toluene degradation: 1, 1
- Zeatin biosynthesis: 1, 1
- Ethylbenzene degradation: 1, 1
- Phosphonate and phosphinate metabolism: 1, 2
- Phenylpropanoid biosynthesis: 1, 1
- Biosynthesis of ansamycins: 1, 5
- Nitrotoluene degradation: 1, 4

Biomass reaction BIOMASS_REACTION: glycine + L-tyrosine zwitterion + L-aspartate(1-) + L-lysinium(1+) + L-threonine zwitterion + L-isoleucine zwitterion + L-leucine zwitterion + L-valine zwitterion + L-argininium(1+) + L-asparagine zwitterion + glutamate(1-) + L-glutamine zwitterion + L-proline + L-histidine zwitterion + L-alanine zwitterion + L-serine + L-cysteine zwitterion + L-methionine zwitterion + L-phenylalanine + L-tryptophan zwitterion + AMP + GMP(3-) + CMP + UMP(2-) + dAMP + dGMP(2-) + dCMP(2-) + dTMP + glycogen + ATP => ADP + phosphate + biomass